Microbial metabolism in diverse environments - Shewanella sp. H8 (part 1 of 2)
KEGG pathway sheh01120
Organism: Shewanella sp. H8 (Prokaryotes > Bacteria > other Gammaproteobacteria > Shewanella)
The steps and any description are KEGG's general ones. This genome's genes are matched to them by orthology.
Class: Pathway map

## Pentose phosphate pathway (Pentose phosphate cycle) (module M00004, complete in this genome)
(1) beta-D-Glucose 6-phosphate <=> D-Glucono-1,5-lactone 6-phosphate. beta-D-Glucose 6-phosphate + NADP+ <=> D-Glucono-1,5-lactone 6-phosphate + NADPH + H+ (R02736, EC 1.1.1.363, 1.1.1.49). Catalysed by glucose-6-phosphate 1-dehydrogenase: zwf (ABIS04_10025). Alternatively: beta-D-Glucose 6-phosphate + NAD+ <=> D-Glucono-1,5-lactone 6-phosphate + NADH + H+ (R10907, EC 1.1.1.363). Catalysed by glucose-6-phosphate 1-dehydrogenase: zwf.
(2) D-Glucono-1,5-lactone 6-phosphate <=> 6-Phospho-D-gluconate. D-Glucono-1,5-lactone 6-phosphate + H2O <=> 6-Phospho-D-gluconate (R02035, EC 3.1.1.31). Catalysed by 6-phosphogluconolactonase: pgl (ABIS04_10020).
(3) 6-Phospho-D-gluconate <=> D-Ribulose 5-phosphate. 6-Phospho-D-gluconate + NADP+ <=> D-Ribulose 5-phosphate + CO2 + NADPH + H+ (R01528, EC 1.1.1.44). Catalysed by 6-phosphogluconate dehydrogenase: gndA (ABIS04_05820). Alternatively: 6-Phospho-D-gluconate + NAD+ <=> D-Ribulose 5-phosphate + CO2 + NADH + H+ (R10221, EC 1.1.1.343). Catalysed by 6-phosphogluconate dehydrogenase: gndA.
(4) D-Ribulose 5-phosphate <=> D-Xylulose 5-phosphate (R01529, EC 5.1.3.1). Catalysed by ribulose-phosphate 3-epimerase: rpe (ABIS04_01725).
(5) From the product of step 3: D-Ribulose 5-phosphate <=> D-Ribose 5-phosphate. D-Ribose 5-phosphate <=> D-Ribulose 5-phosphate (R01056, EC 5.3.1.6). Catalysed by ribose 5-phosphate isomerase A: rpiA (ABIS04_14890).
(6) D-Ribose 5-phosphate + D-Xylulose 5-phosphate <=> Sedoheptulose 7-phosphate + D-Glyceraldehyde 3-phosphate. Sedoheptulose 7-phosphate + D-Glyceraldehyde 3-phosphate <=> D-Ribose 5-phosphate + D-Xylulose 5-phosphate (R01641, EC 2.2.1.1). Catalysed by transketolase: tkt (ABIS04_15495).
(7) Sedoheptulose 7-phosphate + D-Glyceraldehyde 3-phosphate <=> D-Erythrose 4-phosphate + D-Fructose 6-phosphate (R08575, EC 2.2.1.2). Catalysed by transaldolase: tal (ABIS04_04995).
(8) D-Erythrose 4-phosphate + D-Xylulose 5-phosphate <=> D-Fructose 6-phosphate + D-Glyceraldehyde 3-phosphate. D-Fructose 6-phosphate + D-Glyceraldehyde 3-phosphate <=> D-Erythrose 4-phosphate + D-Xylulose 5-phosphate (R01067, EC 2.2.1.1). Catalysed by transketolase: tkt.
(9) D-Fructose 6-phosphate <=> alpha-D-Glucose 6-phosphate. alpha-D-Glucose 6-phosphate <=> D-Fructose 6-phosphate (R13199, EC 5.3.1.9). Catalysed by glucose-6-phosphate isomerase: pgi (ABIS04_04990).
(10) alpha-D-Glucose 6-phosphate <=> beta-D-Glucose 6-phosphate (R02739, EC 5.1.3.15, 5.3.1.9). Catalysed by glucose-6-phosphate 1-epimerase: ABIS04_10970; glucose-6-phosphate isomerase: pgi.

## Methylcitrate cycle (module M00982, complete in this genome)
(1) Oxaloacetate + Propanoyl-CoA <=> 2-Methylcitrate. 2-Methylcitrate + CoA <=> Propanoyl-CoA + Oxaloacetate + H2O (R00931, EC 2.3.3.5). Catalysed by 2-methylcitrate synthase: prpC (ABIS04_10200).
(2) 2-Methylcitrate <=> 2-Methyl-trans-aconitate. 2-Methylcitrate <=> 2-Methyl-trans-aconitate + H2O (R11263, EC 4.2.1.117). Catalysed by 2-methylcitrate dehydratase (2-methyl-trans-aconitate forming): acnD (ABIS04_10195).
(3) 2-Methyl-trans-aconitate <=> (Z)-But-2-ene-1,2,3-tricarboxylate (R11264, EC 5.3.3.-). Catalysed by 2-methylaconitate isomerase: prpF (ABIS04_10190).
(4) (Z)-But-2-ene-1,2,3-tricarboxylate <=> (2S,3R)-3-Hydroxybutane-1,2,3-tricarboxylate. (2S,3R)-3-Hydroxybutane-1,2,3-tricarboxylate <=> (Z)-But-2-ene-1,2,3-tricarboxylate + H2O (R04425, EC 4.2.1.99). Catalysed by aconitate hydratase 2 / 2-methylisocitrate dehydratase: acnB (ABIS04_18105); aconitate hydratase A / 2-methylisocitrate dehydratase: acnA (ABIS04_01010).
(5) (2S,3R)-3-Hydroxybutane-1,2,3-tricarboxylate <=> Succinate. (2S,3R)-3-Hydroxybutane-1,2,3-tricarboxylate <=> Pyruvate + Succinate (R00409, EC 4.1.3.30). Catalysed by isocitrate/methylisocitrate lyase: ABIS04_03540, aceA (ABIS04_13670); methylisocitrate lyase: prpB (ABIS04_10205).
(6) Succinate <=> Fumarate. Quinone + Succinate <=> Hydroquinone + Fumarate (R02164, EC 1.3.5.1). Catalysed by succinate dehydrogenase flavoprotein subunit: ABIS04_02170; succinate dehydrogenase flavoprotein subunit: sdhA (ABIS04_11165); succinate dehydrogenase iron-sulfur subunit: ABIS04_11160; succinate dehydrogenase cytochrome b subunit: sdhC (ABIS04_11175); succinate dehydrogenase membrane anchor subunit: sdhD (ABIS04_11170); succinate dehydrogenase iron-sulfur subunit: ABIS04_02175; succinate dehydrogenase subunit C: ABIS04_02165.
(7) Fumarate <=> (S)-Malate. (S)-Malate <=> Fumarate + H2O (R01082, EC 4.2.1.2). Catalysed by fumarate hydratase, class I: ABIS04_08780; fumarate hydratase, class II: ABIS04_01005.
(8) (S)-Malate <=> Oxaloacetate. (S)-Malate + NAD+ <=> Oxaloacetate + NADH + H+ (R00342, EC 1.1.1.37). Catalysed by malate dehydrogenase: mdh (ABIS04_03390).

## Entner-Doudoroff pathway, glucose-6P => glyceraldehyde-3P + pyruvate (module M00008, complete in this genome)
(1) beta-D-Glucose 6-phosphate <=> D-Glucono-1,5-lactone 6-phosphate. Reaction R02736 (zwf), as in step 1 of module M00004.
(2) D-Glucono-1,5-lactone 6-phosphate <=> 6-Phospho-D-gluconate. Reaction R02035 (pgl), as in step 2 of module M00004.
(3) 6-Phospho-D-gluconate <=> 2-Dehydro-3-deoxy-6-phospho-D-gluconate. 6-Phospho-D-gluconate <=> 2-Dehydro-3-deoxy-6-phospho-D-gluconate + H2O (R02036, EC 4.2.1.12). Catalysed by phosphogluconate dehydratase: edd (ABIS04_10015).
(4) 2-Dehydro-3-deoxy-6-phospho-D-gluconate <=> D-Glyceraldehyde 3-phosphate + Pyruvate (R05605, EC 4.1.2.14). Catalysed by 2-dehydro-3-deoxyphosphogluconate aldolase / (4S)-4-hydroxy-2-oxoglutarate aldolase: ABIS04_10010.

## Assimilatory sulfate reduction, sulfate => H2S (module M00176, complete in this genome)
(1) Sulfate <=> Adenylyl sulfate. ATP + Sulfate <=> Diphosphate + Adenylyl sulfate (R00529, EC 2.7.7.4). Catalysed by sulfate adenylyltransferase subunit 1: cysN (ABIS04_03320); sulfate adenylyltransferase subunit 2: cysD (ABIS04_03315).
(2) Adenylyl sulfate <=> 3'-Phosphoadenylyl sulfate. ATP + Adenylyl sulfate <=> ADP + 3'-Phosphoadenylyl sulfate (R00509, EC 2.7.1.25). Catalysed by adenylylsulfate kinase: cysC (ABIS04_03330).
(3) 3'-Phosphoadenylyl sulfate <=> Sulfite. Thioredoxin + 3'-Phosphoadenylyl sulfate <=> Thioredoxin disulfide + Sulfite + Adenosine 3',5'-bisphosphate (R02021, EC 1.8.4.8). Catalysed by phosphoadenosine phosphosulfate reductase: ABIS04_03295.
(4) Sulfite <=> Hydrogen sulfide. Hydrogen sulfide + 3 NADP+ + 3 H2O <=> Sulfite + 3 NADPH + 3 H+ (R00858, EC 1.8.1.2). Catalysed by sulfite reductase (NADPH) flavoprotein alpha-component: ABIS04_03285; sulfite reductase (NADPH) hemoprotein beta-component: cysI (ABIS04_03290).

## Dissimilatory nitrate reduction, nitrate => ammonia (module M00530, complete in this genome)
(1) Nitrate => Nitrite. Nitrite + Acceptor + H2O <=> Nitrate + Reduced acceptor (R00798, EC 1.7.99.-). Catalysed by assimilatory nitrate reductase catalytic subunit: ABIS04_11475; nitrate reductase (cytochrome): napA (ABIS04_02695), napA (ABIS04_06730); nitrate reductase (cytochrome), electron transfer subunit: ABIS04_02680, ABIS04_06735. Alternatively: 2 Ferrocytochrome + Nitrate <=> 2 Ferricytochrome + Nitrite + H2O (R03071, EC 1.9.6.1). Catalysed by nitrate reductase (cytochrome): napA.
(2) Nitrite <=> Ammonia. Ammonia + 3 NAD+ + 2 H2O <=> Nitrite + 3 NADH + 3 H+ (R00787, EC 1.7.1.15). Catalysed by nitrite reductase (NADH) large subunit: nirB (ABIS04_11455); nitrite reductase (NADH) small subunit: nirD (ABIS04_11450). Alternatively: Ammonia + 2 H2O + 6 Ferricytochrome c <=> Nitrite + 6 Ferrocytochrome c + 6 H+ (R05712, EC 1.7.2.2). Catalysed by nitrite reductase (cytochrome c-552): ABIS04_04360, nrfA (ABIS04_15620).

## Phosphate acetyltransferase-acetate kinase pathway, acetyl-CoA => acetate (module M00579, complete in this genome)
(1) Acetyl-CoA <=> Acetyl phosphate. Acetyl-CoA + Orthophosphate <=> CoA + Acetyl phosphate (R00230, EC 2.3.1.8). Catalysed by phosphate acetyltransferase: pta (ABIS04_07020).
(2) Acetyl phosphate <=> Acetate. ATP + Acetate <=> ADP + Acetyl phosphate (R00315, EC 2.7.2.1). Catalysed by acetate kinase: ackA (ABIS04_07025).

## Reductive pentose phosphate cycle (Calvin cycle) (module M00165, partly present)
(1) CO2 + D-Ribulose 1,5-bisphosphate <=> 3-Phospho-D-glycerate. Reaction R00024. No gene is listed for this step.
(2) 3-Phospho-D-glycerate <=> 3-Phospho-D-glyceroyl phosphate. ATP + 3-Phospho-D-glycerate <=> ADP + 3-Phospho-D-glyceroyl phosphate (R01512, EC 2.7.2.3). Catalysed by phosphoglycerate kinase: ABIS04_15485.
(3) 3-Phospho-D-glyceroyl phosphate <=> D-Glyceraldehyde 3-phosphate. D-Glyceraldehyde 3-phosphate + Orthophosphate + NAD+ <=> 3-Phospho-D-glyceroyl phosphate + NADH + H+ (R01061, EC 1.2.1.12). Catalysed by glyceraldehyde 3-phosphate dehydrogenase (phosphorylating): ABIS04_09795, gap (ABIS04_09805).
(4) D-Glyceraldehyde 3-phosphate <=> Glycerone phosphate (R01015, EC 5.3.1.1). Catalysed by triosephosphate isomerase (TIM): tpiA (ABIS04_14260).
(5) D-Glyceraldehyde 3-phosphate + Glycerone phosphate <=> D-Fructose 1,6-bisphosphate. D-Fructose 1,6-bisphosphate <=> Glycerone phosphate + D-Glyceraldehyde 3-phosphate (R01068, EC 4.1.2.13). Catalysed by fructose-bisphosphate aldolase, class II: fba (ABIS04_15480).
(6) D-Fructose 1,6-bisphosphate <=> D-Fructose 6-phosphate. D-Fructose 1,6-bisphosphate + H2O <=> D-Fructose 6-phosphate + Orthophosphate (R00762, EC 3.1.3.11). Catalysed by fructose-1,6-bisphosphatase I: ABIS04_02540.
(7) D-Fructose 6-phosphate + D-Glyceraldehyde 3-phosphate <=> D-Erythrose 4-phosphate + D-Xylulose 5-phosphate. Reaction R01067 (tkt), as in step 8 of module M00004.
(8) D-Erythrose 4-phosphate + Glycerone phosphate <=> Sedoheptulose 1,7-bisphosphate. Sedoheptulose 1,7-bisphosphate <=> Glycerone phosphate + D-Erythrose 4-phosphate (R01829, EC 4.1.2.13). Catalysed by fructose-bisphosphate aldolase, class II: fba.
(9) From the product of step 7: D-Erythrose 4-phosphate + D-Fructose 6-phosphate <=> Sedoheptulose 7-phosphate + D-Glyceraldehyde 3-phosphate. Reaction R08575 (tal), as in step 7 of module M00004.
(10) From the product of step 8: Sedoheptulose 1,7-bisphosphate <=> Sedoheptulose 7-phosphate. Reaction R01845. No gene is listed for this step.
(11) Sedoheptulose 7-phosphate + D-Glyceraldehyde 3-phosphate <=> D-Ribose 5-phosphate + D-Xylulose 5-phosphate. Reaction R01641 (tkt), as in step 6 of module M00004.
(12) D-Ribose 5-phosphate <=> D-Ribulose 5-phosphate. Reaction R01056 (rpiA), as in step 5 of module M00004.
(13) From the product of step 11: D-Xylulose 5-phosphate <=> D-Ribulose 5-phosphate. Reaction R01529 (rpe), as in step 4 of module M00004.
(14) D-Ribulose 5-phosphate <=> D-Ribulose 1,5-bisphosphate. ATP + D-Ribulose 5-phosphate <=> ADP + D-Ribulose 1,5-bisphosphate (R01523, EC 2.7.1.19). Catalysed by phosphoribulokinase: ABIS04_15910.

## Reductive citrate cycle (Arnon-Buchanan cycle) (module M00173, partly present)
(1) Acetyl-CoA <=> Pyruvate. Reaction R01196 or R10866. No gene is listed for this step.
(2) Pyruvate <=> Phosphoenolpyruvate. ATP + Pyruvate + H2O <=> AMP + Phosphoenolpyruvate + Orthophosphate (R00199, EC 2.7.9.2). Catalysed by pyruvate, water dikinase: ppsA (ABIS04_10920).
(3) Phosphoenolpyruvate <=> Oxaloacetate. Orthophosphate + Oxaloacetate <=> H2O + Phosphoenolpyruvate + CO2 (R00345, EC 4.1.1.31). Catalysed by phosphoenolpyruvate carboxylase: ppc (ABIS04_00800).
(4) Oxaloacetate <=> (S)-Malate. Reaction R00342 (mdh), as in step 8 of module M00982.
(5) (S)-Malate <=> Fumarate. Reaction R01082 (ABIS04_08780, ABIS04_01005), as in step 7 of module M00982.
(6) Fumarate <=> Succinate. Reaction R02164 (ABIS04_02170, sdhA, ABIS04_11160, sdhC, sdhD, ABIS04_02175, ABIS04_02165), as in step 6 of module M00982.
(7) Succinate <=> Succinyl-CoA. ATP + Succinate + CoA <=> ADP + Orthophosphate + Succinyl-CoA (R00405, EC 6.2.1.5). Catalysed by succinyl-CoA synthetase alpha subunit: sucD (ABIS04_11140); succinyl-CoA synthetase beta subunit: sucC (ABIS04_11145).
(8) Succinyl-CoA <=> 2-Oxoglutarate. Reaction R01197. No gene is listed for this step.
(9) 2-Oxoglutarate <=> Isocitrate. Isocitrate + NADP+ <=> 2-Oxoglutarate + CO2 + NADPH + H+ (R00267, EC 1.1.1.42). Catalysed by isocitrate dehydrogenase: ABIS04_10765.
(10) Isocitrate <=> cis-Aconitate. Isocitrate <=> cis-Aconitate + H2O (R01900, EC 4.2.1.3). Catalysed by aconitate hydratase 2 / 2-methylisocitrate dehydratase: acnB; aconitate hydratase A / 2-methylisocitrate dehydratase: acnA.
(11) cis-Aconitate <=> Citrate. Citrate <=> cis-Aconitate + H2O (R01325, EC 4.2.1.3). Catalysed by aconitate hydratase 2 / 2-methylisocitrate dehydratase: acnB; aconitate hydratase A / 2-methylisocitrate dehydratase: acnA.
(12) Citrate <=> (3S)-Citryl-CoA. Reaction R01322. No gene is listed for this step.
(13) (3S)-Citryl-CoA <=> Oxaloacetate + Acetyl-CoA. Reaction R00354. No gene is listed for this step.

## Formaldehyde assimilation, serine pathway (module M00346, partly present)
(1) Glycine <=> L-Serine. 5,10-Methylenetetrahydrofolate + Glycine + H2O <=> Tetrahydrofolate + L-Serine (R00945, EC 2.1.2.1). Catalysed by glycine hydroxymethyltransferase: glyA (ABIS04_14050).
(2) L-Serine <=> Hydroxypyruvate. L-Serine + Glyoxylate <=> Hydroxypyruvate + Glycine (R00588, EC 2.6.1.45). Catalysed by alanine-glyoxylate transaminase / serine-glyoxylate transaminase / serine-pyruvate transaminase: ABIS04_01950.
(3) Hydroxypyruvate <=> D-Glycerate. D-Glycerate + NAD+ <=> Hydroxypyruvate + NADH + H+ (R01388, EC 1.1.1.29). Catalysed by glycerate dehydrogenase: ABIS04_04180.
(4) D-Glycerate <=> 2-Phospho-D-glycerate. D-Glycerate + ATP <=> 2-Phospho-D-glycerate + ADP (R08572, EC 2.7.1.165). Catalysed by glycerate 2-kinase: ABIS04_06360.
(5) 2-Phospho-D-glycerate <=> Phosphoenolpyruvate. 2-Phospho-D-glycerate <=> Phosphoenolpyruvate + H2O (R00658, EC 4.2.1.11). Catalysed by enolase 1/2/3: eno (ABIS04_07690), eno (ABIS04_13955).
(6) Phosphoenolpyruvate <=> Oxaloacetate. Reaction R00345 (ppc), as in step 3 of module M00173.
(7) Oxaloacetate <=> (S)-Malate. Reaction R00342 (mdh), as in step 8 of module M00982.
(8) (S)-Malate <=> L-Malyl-CoA. Reaction R01256. No gene is listed for this step.
(9) L-Malyl-CoA <=> Glyoxylate. Reaction R00473. No gene is listed for this step.
(10) Glyoxylate <=> Glycine. Reaction R00588 (ABIS04_01950), as in step 2 of module M00346.

## Further reactions
  3-Hydroxypropionyl-CoA <=> Propenoyl-CoA. 3-Hydroxypropionyl-CoA <=> Propenoyl-CoA + H2O (R03045, EC 4.2.1.17). Catalysed by 3-hydroxyacyl-CoA dehydrogenase / enoyl-CoA hydratase / 3-hydroxybutyryl-CoA epimerase: fadJ (ABIS04_06145); 3-hydroxyacyl-CoA dehydrogenase / enoyl-CoA hydratase / 3-hydroxybutyryl-CoA epimerase / enoyl-CoA isomerase: fadB (ABIS04_00065).
  Propenoyl-CoA <=> Propanoyl-CoA. Propanoyl-CoA + NADP+ <=> Propenoyl-CoA + NADPH + H+ (R00919, EC 1.3.1.-). Catalysed by acrylyl-CoA reductase (NADPH): ABIS04_15220.
  Crotonoyl-CoA <=> (S)-3-Hydroxybutanoyl-CoA. (S)-3-Hydroxybutanoyl-CoA <=> Crotonoyl-CoA + H2O (R03026, EC 4.2.1.17). Catalysed by 3-hydroxyacyl-CoA dehydrogenase / enoyl-CoA hydratase / 3-hydroxybutyryl-CoA epimerase: fadJ; 3-hydroxyacyl-CoA dehydrogenase / enoyl-CoA hydratase / 3-hydroxybutyryl-CoA epimerase / enoyl-CoA isomerase: fadB.
  (S)-3-Hydroxybutanoyl-CoA <=> Acetoacetyl-CoA. (S)-3-Hydroxybutanoyl-CoA + NAD+ <=> Acetoacetyl-CoA + NADH + H+ (R01975, EC 1.1.1.35). Catalysed by 3-hydroxyacyl-CoA dehydrogenase / enoyl-CoA hydratase / 3-hydroxybutyryl-CoA epimerase: fadJ; 3-hydroxyacyl-CoA dehydrogenase / enoyl-CoA hydratase / 3-hydroxybutyryl-CoA epimerase / enoyl-CoA isomerase: fadB.
  Acetoacetyl-CoA <=> Acetyl-CoA. 2 Acetyl-CoA <=> CoA + Acetoacetyl-CoA (R00238, EC 2.3.1.16, 2.3.1.9). Catalysed by acetyl-CoA C-acetyltransferase: ABIS04_12400; acetyl-CoA acyltransferase: fadA (ABIS04_00060), fadI (ABIS04_06140), ABIS04_09275.
  Acetaldehyde <=> Acetyl-CoA. Acetaldehyde + CoA + NAD+ <=> Acetyl-CoA + NADH + H+ (R00228, EC 1.2.1.10). Catalysed by acetaldehyde dehydrogenase / alcohol dehydrogenase: adhE (ABIS04_09995).
  Oxaloacetate + Acetyl-CoA <=> Citrate. Citrate + CoA <=> Acetyl-CoA + H2O + Oxaloacetate (R00351, EC 2.3.3.1, 2.3.3.5). Catalysed by citrate synthase: ABIS04_11180; 2-methylcitrate synthase: prpC.
  Isocitrate <=> Oxalosuccinate. Isocitrate + NADP+ <=> Oxalosuccinate + NADPH + H+ (R01899, EC 1.1.1.42). Catalysed by isocitrate dehydrogenase: ABIS04_10765.
  Oxalosuccinate <=> 2-Oxoglutarate. Oxalosuccinate <=> 2-Oxoglutarate + CO2 (R00268, EC 1.1.1.42). Catalysed by isocitrate dehydrogenase: ABIS04_10765.
  2-Oxoglutarate <=> L-Glutamate. L-Glutamate + NADP+ + H2O <=> 2-Oxoglutarate + Ammonia + NADPH + H+ (R00248, EC 1.4.1.13). Catalysed by glutamate synthase (NADPH) large chain: gltB (ABIS04_04740); glutamate synthase (NADPH) small chain: ABIS04_04735.
  5-Aminopentanoate <=> 5-Oxopentanoate. 5-Aminopentanoate + 2-Oxoglutarate <=> 5-Oxopentanoate + L-Glutamate (R02274, EC 2.6.1.48). Catalysed by 4-aminobutyrate aminotransferase / (S)-3-amino-2-methylpropionate transaminase / 5-aminovalerate transaminase: gabT (ABIS04_04500).
  5-Oxopentanoate <=> Glutarate. 5-Oxopentanoate + NAD+ + H2O <=> Glutarate + NADH + H+ (R02401, EC 1.2.1.20). Catalysed by succinate-semialdehyde dehydrogenase / glutarate-semialdehyde dehydrogenase: gabD (ABIS04_04495), ABIS04_05425.
  5-Carboxy-2-pentenoyl-CoA <=> (3S)-3-Hydroxyadipyl-CoA. 5-Carboxy-2-pentenoyl-CoA + H2O <=> (3S)-3-Hydroxyadipyl-CoA (R06942, EC 4.2.1.17). Catalysed by 3-hydroxyacyl-CoA dehydrogenase / enoyl-CoA hydratase / 3-hydroxybutyryl-CoA epimerase: fadJ; 3-hydroxyacyl-CoA dehydrogenase / enoyl-CoA hydratase / 3-hydroxybutyryl-CoA epimerase / enoyl-CoA isomerase: fadB.
  (3S)-3-Hydroxyadipyl-CoA <=> 3-Oxoadipyl-CoA. (3S)-3-Hydroxyadipyl-CoA + NAD+ <=> 3-Oxoadipyl-CoA + NADH + H+ (R06941, EC 1.1.1.35). Catalysed by 3-hydroxyacyl-CoA dehydrogenase / enoyl-CoA hydratase / 3-hydroxybutyryl-CoA epimerase: fadJ; 3-hydroxyacyl-CoA dehydrogenase / enoyl-CoA hydratase / 3-hydroxybutyryl-CoA epimerase / enoyl-CoA isomerase: fadB.
  3-Oxoadipyl-CoA <=> Succinyl-CoA. Succinyl-CoA + Acetyl-CoA <=> CoA + 3-Oxoadipyl-CoA (R00829, EC 2.3.1.16). Catalysed by acetyl-CoA acyltransferase: fadA, fadI, ABIS04_09275.
  Acetate <=> Acetyl-CoA. ATP + Acetate + CoA <=> AMP + Diphosphate + Acetyl-CoA (R00235, EC 6.2.1.1). Catalysed by acetyl-CoA synthetase: acs (ABIS04_11640).
  10-Formyltetrahydrofolate <=> 5,10-Methenyltetrahydrofolate. 5,10-Methenyltetrahydrofolate + H2O <=> 10-Formyltetrahydrofolate + H+ (R01655, EC 3.5.4.9). Catalysed by methylenetetrahydrofolate dehydrogenase (NADP+) / methenyltetrahydrofolate cyclohydrolase: folD (ABIS04_06530).
  5,10-Methenyltetrahydrofolate <=> 5,10-Methylenetetrahydrofolate. 5,10-Methylenetetrahydrofolate + NADP+ <=> 5,10-Methenyltetrahydrofolate + NADPH (R01220, EC 1.5.1.5). Catalysed by methylenetetrahydrofolate dehydrogenase (NADP+) / methenyltetrahydrofolate cyclohydrolase: folD.
  5,10-Methylenetetrahydrofolate <=> 5-Methyltetrahydrofolate. 5-Methyltetrahydrofolate + NAD+ <=> 5,10-Methylenetetrahydrofolate + NADH + H+ (R07168, EC 1.5.1.54). Catalysed by methylenetetrahydrofolate reductase (NADH): metF (ABIS04_16950).
  (2R)-3-Sulfolactate <=> 3-Sulfopyruvate. (2R)-3-Sulfolactate + NAD+ <=> 3-Sulfopyruvate + NADH + H+ (R07136, EC 1.1.1.37). Catalysed by malate dehydrogenase: mdh.
  L-Aspartate <=> 4-Phospho-L-aspartate. ATP + L-Aspartate <=> ADP + 4-Phospho-L-aspartate (R00480, EC 2.7.2.4). Catalysed by aspartate kinase: lysC (ABIS04_02560); bifunctional aspartokinase / homoserine dehydrogenase 1: thrA (ABIS04_04965); bifunctional aspartokinase / homoserine dehydrogenase 2: ABIS04_16970.
  4-Phospho-L-aspartate <=> L-Aspartate 4-semialdehyde. L-Aspartate 4-semialdehyde + Orthophosphate + NADP+ <=> 4-Phospho-L-aspartate + NADPH + H+ (R02291, EC 1.2.1.11). Catalysed by aspartate-semialdehyde dehydrogenase: ABIS04_12110.
  2-Dehydro-3-deoxy-D-gluconate <=> 2-Dehydro-3-deoxy-6-phospho-D-gluconate. ATP + 2-Dehydro-3-deoxy-D-gluconate <=> ADP + 2-Dehydro-3-deoxy-6-phospho-D-gluconate (R01541, EC 2.7.1.45). Catalysed by 2-dehydro-3-deoxygluconokinase: ABIS04_04000.
  S,S-Dimethyl-beta-propiothetin <=> Dimethyl sulfide + Acrylic acid (R02574, EC 4.4.1.3). Catalysed by dimethylpropiothetin dethiomethylase: ABIS04_18925.
  3-Oxopropanoate <=> Acetyl-CoA. 3-Oxopropanoate + CoA + NAD+ <=> Acetyl-CoA + CO2 + NADH + H+ (R00705, EC 1.2.1.18, 1.2.1.27). Catalysed by malonate-semialdehyde dehydrogenase (acetylating) / methylmalonate-semialdehyde dehydrogenase: ABIS04_04420, ABIS04_12395.
  3-Oxopropanoate <=> Acetyl-CoA. 3-Oxopropanoate + CoA + NADP+ <=> Acetyl-CoA + CO2 + NADPH + H+ (R00706, EC 1.2.1.18). Catalysed by malonate-semialdehyde dehydrogenase (acetylating) / methylmalonate-semialdehyde dehydrogenase: ABIS04_04420, ABIS04_12395.
  Oxaloacetate <=> Phosphoenolpyruvate. ATP + Oxaloacetate <=> ADP + Phosphoenolpyruvate + CO2 (R00341, EC 4.1.1.49). Catalysed by phosphoenolpyruvate carboxykinase (ATP): ABIS04_18365.
  (S)-Malate <=> Pyruvate + CO2. (S)-Malate + NADP+ <=> Pyruvate + CO2 + NADPH + H+ (R00216, EC 1.1.1.40). Catalysed by malate dehydrogenase (oxaloacetate-decarboxylating)(NADP+): ABIS04_18045.
  3-(Methylthio)propanoyl-CoA <=> 3-(Methylthio)acryloyl-CoA. 3-(Methylthio)propanoyl-CoA + Acceptor <=> 3-(Methylthio)acryloyl-CoA + Reduced acceptor (R11130, EC 1.3.99.41). Catalysed by 3-(methylsulfanyl)propanoyl-CoA dehydrogenase: ABIS04_05735, ABIS04_09010, ABIS04_09370.
  Thiosulfate <=> Tetrathionate. 2 Thiosulfate + 2 Ferricytochrome c <=> Tetrathionate + 2 Ferrocytochrome c (R00029, EC 1.8.2.2). Catalysed by thiosulfate dehydrogenase: ABIS04_16940.
  Nitric oxide <=> Nitrous oxide. 2 Nitric oxide + 2 Ferrocytochrome c + 2 H+ <=> Nitrous oxide + 2 Ferricytochrome c + H2O (R00294, EC 1.7.2.5). Catalysed by nitric oxide reductase subunit B: ABIS04_15725.
  Glycolate <=> Glyoxylate. Glycolate + NAD+ <=> Glyoxylate + NADH + H+ (R00717, EC 1.1.1.29). Catalysed by glycerate dehydrogenase: ABIS04_04180.
  Succinate <=> Fumarate. Succinate + 2 Ferricytochrome c <=> Fumarate + 2 Ferrocytochrome c (R13137, EC 1.3.2.4). Catalysed by fumarate reductase (cytochrome): ABIS04_17690.
  Fumarate + Acetoacetate <=> 4-Fumarylacetoacetate. Acetoacetate + Fumarate <=> 4-Fumarylacetoacetate + H2O (R01364, EC 3.7.1.2). Catalysed by fumarylacetoacetate (FAA) hydrolase: ABIS04_12435.
  (S)-Malate <=> Glyoxylate. (S)-Malate + CoA <=> Acetyl-CoA + H2O + Glyoxylate (R00472, EC 2.3.3.9). Catalysed by malate synthase: ABIS04_03550, aceB (ABIS04_13675).
  Pyruvate <=> Phosphoenolpyruvate. ATP + Pyruvate <=> ADP + Phosphoenolpyruvate (R00200, EC 2.7.1.40). Catalysed by pyruvate kinase: pyk (ABIS04_10035).
  Pyruvate <=> Acetyl-CoA. Pyruvate + CoA + NAD+ <=> Acetyl-CoA + CO2 + NADH + H+ (R00209, EC 1.2.1.104). Catalysed by pyruvate dehydrogenase E1 component: aceE (ABIS04_18135); dihydrolipoyl dehydrogenase: lpdA (ABIS04_18125); pyruvate dehydrogenase E2 component (dihydrolipoyllysine-residue acetyltransferase): aceF (ABIS04_18130).
  Pyruvate <=> Acetyl-CoA. Acetyl-CoA + Formate <=> CoA + Pyruvate (R00212, EC 2.3.1.54). Catalysed by formate C-acetyltransferase: pflB (ABIS04_07040).
  Succinate semialdehyde <=> Succinate. Succinate semialdehyde + NAD+ + H2O <=> Succinate + NADH + H+ (R00713, EC 1.2.1.16). Catalysed by succinate-semialdehyde dehydrogenase / glutarate-semialdehyde dehydrogenase: gabD, ABIS04_05425.
  Succinate semialdehyde <=> Succinate. Succinate semialdehyde + NADP+ + H2O <=> Succinate + NADPH + H+ (R00714, EC 1.2.1.16, 1.2.1.79). Catalysed by succinate-semialdehyde dehydrogenase / glutarate-semialdehyde dehydrogenase: gabD, ABIS04_05425.
  L-Glutamate <=> L-Glutamine. 2 L-Glutamate + NADP+ <=> L-Glutamine + 2-Oxoglutarate + NADPH + H+ (R00114, EC 1.4.1.13). Catalysed by glutamate synthase (NADPH) large chain: gltB; glutamate synthase (NADPH) small chain: ABIS04_04735.
  L-Glutamate <=> 2-Oxoglutarate. L-Glutamate + NAD+ + H2O <=> 2-Oxoglutarate + Ammonia + NADH + H+ (R00243, EC 1.4.1.2). Catalysed by glutamate dehydrogenase: ABIS04_10585.
  2-Oxoglutarate <=> Succinyl-CoA. 2-Oxoglutarate + CoA + NAD+ <=> Succinyl-CoA + CO2 + NADH + H+ (R08549, EC 1.2.1.105). Catalysed by 2-oxoglutarate dehydrogenase E1 component: sucA (ABIS04_11155); dihydrolipoyl dehydrogenase: lpdA; 2-oxoglutarate dehydrogenase E2 component (dihydrolipoamide succinyltransferase): odhB (ABIS04_11150).
